One subsystem of Generated by homology with MetaCyc database (JunGeng/Microbiota-D3), a genome-scale metabolic model of [Ruminococcus] lactaris ATCC 29176: 6 reactions and 6 genes.

- L-aspartate 4-semialdehyde + pyruvate → (2S,4S)-4-hydroxy-2,3,4,5-tetrahydrodipicolinate + H+ + H2O in the system. 4-hydroxy-tetrahydrodipicolinate synthase (EC 4.3.3.7), encoded by dapA [WP_005613139.1]. PMID 20503968.
- (2S,4S)-4-hydroxy-2,3,4,5-tetrahydrodipicolinate + NADH-P-OR-NOP + H+ → (S)-2,3,4,5-tetrahydrodipicolinate + NAD(P)+ + H2O in the system. 4-hydroxy-tetrahydrodipicolinate reductase (EC 1.17.1.8), encoded by dapB [WP_005610724.1]. PMID 4378965.
- L,L-diaminopimelate ⇌ meso-diaminopimelate in the system. diaminopimelate epimerase (EC 5.1.1.7), encoded by dapF [WP_044940049.1].
- meso-diaminopimelate + H+ → CO2 + L-lysine in the system. diaminopimelate decarboxylase (EC 4.1.1.20), encoded by NQ541_RS07175 [WP_005609238.1].
- ATP + L-aspartate → ADP + L-aspartyl-4-phosphate in the system. aspartate kinase;aspartokinase (EC 2.7.2.4), encoded by NQ541_RS05490 [WP_023922512.1].
- L-aspartate 4-semialdehyde + NADP+ + phosphate ⇌ L-aspartyl-4-phosphate + NADPH + H+ in the system. aspartate semialdehyde dehydrogenase;aspartate-beta-semialdehyde dehydrogenase;aspartate-semialdehyde dehydrogenase (EC 1.2.1.11), encoded by asd [WP_005609260.1].

Genes: dapA, dapF, NQ541_RS07175, dapB, NQ541_RS05490, asd

Subsystem: L-lysine biosynthesis II